Folate Biosynthesis (SMP0435059)

Organism: Agrobacterium tumefaciens F2
Category: Metabolite Pathway / Metabolic
Propagated by homology from SMP0000925

Summary:
The biosynthesis of folic acid begins as a product of purine nucleotides de novo biosynthesis pathway. Purine nucleotides are involved in a reaction with water through a GTP cyclohydrolase 1 protein complex, resulting in a hydrogen ion, formic acid and 7,8-dihydroneopterin 3-triphosphate. The latter compound is dephosphorylated through a dihydroneopterin triphosphate pyrophosphohydrolase resulting in the release of a pyrophosphate, hydrogen ion and 7,8-dihydroneopterin 3-phosphate. The latter product reacts with water spontaneously resulting in the release of a phosphate and a 7,8 -dihydroneopterin. 7,8 -dihydroneopterin reacts with a dihydroneopterin aldolase, releasing a glycoaldehyde and 6-hydroxymethyl-7,9-dihydropterin. Continuing, 6-hydroxymethyl-7,9-dihydropterin is phosphorylated with a ATP-driven 6-hydroxymethyl-7,8-dihydropterin pyrophosphokinase resulting in a (2-amino-4-hydroxy-7,8-dihydropteridin-6-yl)methyl diphosphate. Chorismate is metabolized by reacting with L-glutamine through a 4-amino-4-deoxychorismate synthase resulting in L-glutamic acid and 4-amino-4-deoxychorismate. The latter product is then catalyzed via an aminodeoxychorismate lyase resulting in pyruvic acid, hydrogen ion and p-aminobenzoic acid. (2-amino-4-hydroxy-7,8-dihydropteridin-6-yl)methyl diphosphate and p-aminobenzoic acid react with the help of a dihydropteroate synthase resulting in pyrophosphate and 7,8-dihydropteroic acid. This compound then reacts with L-glutamic acid through an ATP driven bifunctional folylpolyglutamate synthease / dihydrofolate synthease resulting in a 7,8-dihydrofolate monoglutamate. 7,8-dihydrofolate monoglutamate is then reduced via a NADPH mediated dihydrofolate reductase resulting in a tetrahydrofate which will continue and become a metabolite of the folate pathway